glycogen biosynthesis III (from alpha-maltose 1-phosphate) in an organism or community that the file does not name
Subsystem of miBC2022_Anaerotardibacter_muris_CLA_AA_M13-draft (thh32/MiMiC2), a genome-scale metabolic model of an organism or community that the file does not name. It holds 5 reactions and 1 gene.

- Glucose-1-phosphate ⇌ D-glucose-6-phosphate in the cytosol. alpha-D-Glucose 1-phosphate 1,6-phosphomutase (EC 5.4.2.2, 2.7.5.1), encoded by NODE_8_length_82720_cov_50.464068_28530_30005. KEGG R08639; MetaNetX MNXR102548.
- Ribose 1-phosphate ⇌ ribose-5-phosphate in the cytosol. D-Ribose 1,5-phosphomutase (EC 5.4.2.2, 2.7.5.1), encoded by NODE_8_length_82720_cov_50.464068_28530_30005. MetaNetX MNXR106810.
- alpha-D-Hexose 1-phosphate ⇌ alpha-D-Hexose 6-phosphate in the cytosol. alpha-D-Hexose 1-phosphate 1,6-phosphomutase (EC 5.4.2.2, 2.7.5.1), encoded by NODE_8_length_82720_cov_50.464068_28530_30005. KEGG R03319; MetaNetX MNXR108091.
- Glucose-1-phosphate ⇌ beta-D-Glucose 6-phosphate in the cytosol. alpha-D-glucose 1,6-phosphomutase (EC 5.4.2.2, 2.7.5.1), encoded by NODE_8_length_82720_cov_50.464068_28530_30005.
- Ribose 1-phosphate ⇌ alpha-D-Ribose 5-phosphate in the cytosol. D-Ribose 1,5-phosphomutase (EC 5.4.2.2, 2.7.5.1), encoded by NODE_8_length_82720_cov_50.464068_28530_30005.